A KEGG organism pathway
Organism: Wolbachia endosymbiont of Carposina sasakii (Prokaryotes > Bacteria > Alphaproteobacteria > Wolbachia)
Genes are placed on KEGG's reference pathway by orthology. The organism may not use every step.

Reaction sequence 1:
1. ADP => dADP. dADP + Thioredoxin disulfide + H2O <=> Thioredoxin + ADP (R02017, EC 1.17.4.1). Catalysed by ribonucleoside-diphosphate reductase alpha chain: wCauA_02740; ribonucleoside-diphosphate reductase beta chain: wCauA_03350.
2. dADP <=> dATP. ATP + dADP <=> ADP + dATP (R01137, EC 2.7.4.6). Catalysed by nucleoside-diphosphate kinase: wCauA_00825.
3. New starting compound: GDP => dGDP. dGDP + Thioredoxin disulfide + H2O <=> GDP + Thioredoxin (R02019, EC 1.17.4.1). Catalysed by ribonucleoside-diphosphate reductase alpha chain: wCauA_02740; ribonucleoside-diphosphate reductase beta chain: wCauA_03350.
4. dGDP <=> dGTP. ATP + dGDP <=> ADP + dGTP (R01857, EC 2.7.4.6). Catalysed by nucleoside-diphosphate kinase: wCauA_00825.
5. New starting compound: CDP => dCDP. dCDP + Thioredoxin disulfide + H2O <=> Thioredoxin + CDP (R02024, EC 1.17.4.1). Catalysed by ribonucleoside-diphosphate reductase alpha chain: wCauA_02740; ribonucleoside-diphosphate reductase beta chain: wCauA_03350.
6. dCDP <=> dCTP. ATP + dCDP <=> ADP + dCTP (R02326, EC 2.7.4.6). Catalysed by nucleoside-diphosphate kinase: wCauA_00825.
7. New starting compound: UDP <=> dUDP. dUDP + Thioredoxin disulfide + H2O <=> Thioredoxin + UDP (R02018, EC 1.17.4.1). Catalysed by ribonucleoside-diphosphate reductase alpha chain: wCauA_02740; ribonucleoside-diphosphate reductase beta chain: wCauA_03350.
8. dUDP <=> dUTP. ATP + dUDP <=> ADP + dUTP (R02331, EC 2.7.4.6). Catalysed by nucleoside-diphosphate kinase: wCauA_00825.

Reaction sequence 2:
1. UDP <=> dUDP. Reaction R02018 (wCauA_02740, wCauA_03350), as in step 7 of reaction sequence 1.
2. dUDP <=> dUTP. Reaction R02331 (wCauA_00825), as in step 8 of reaction sequence 1.
3. dUTP => dUMP. dUTP + H2O <=> dUMP + Diphosphate (R02100, EC 3.6.1.23). Catalysed by dUTP diphosphatase: wCauA_03215.
4. dUMP => dTMP. 5,10-Methylenetetrahydrofolate + dUMP + NADPH + H+ <=> Tetrahydrofolate + dTMP + NADP+ (R06613, EC 2.1.1.148). Catalysed by thymidylate synthase (FAD): wCauA_00890.
5. dTMP => dTDP. ATP + dTMP <=> ADP + dTDP (R02094, EC 2.7.4.9). Catalysed by dTMP kinase: wCauA_01170.
6. dTDP <=> dTTP. ATP + dTDP <=> ADP + dTTP (R02093, EC 2.7.4.6). Catalysed by nucleoside-diphosphate kinase: wCauA_00825.

Reaction sequence 3:
1. IMP => Xanthosine 5'-phosphate. IMP + NAD+ + H2O <=> Xanthosine 5'-phosphate + NADH + H+ (R01130, EC 1.1.1.205). Catalysed by IMP dehydrogenase: guaB (wCauA_02635).
2. Xanthosine 5'-phosphate => GMP. ATP + Xanthosine 5'-phosphate + Ammonia <=> AMP + Diphosphate + GMP (R01230, EC 6.3.5.2). Catalysed by GMP synthase (glutamine-hydrolysing): guaA (wCauA_02735). Alternatively: ATP + Xanthosine 5'-phosphate + L-Glutamine + H2O <=> AMP + Diphosphate + GMP + L-Glutamate (R01231, EC 6.3.5.2). Catalysed by GMP synthase (glutamine-hydrolysing): guaA.
3. GMP <=> GDP. ATP + GMP <=> ADP + GDP (R00332, EC 2.7.4.8). Catalysed by guanylate kinase: wCauA_05810.
4. GDP <=> GTP. ATP + GDP <=> ADP + GTP (R00330, EC 2.7.4.6). Catalysed by nucleoside-diphosphate kinase: wCauA_00825.

Reaction sequence 4:
1. UMP <=> UDP. ATP + UMP <=> ADP + UDP (R00158, EC 2.7.4.22). Catalysed by uridylate kinase: wCauA_05600.
2. UDP <=> UTP. ATP + UDP <=> ADP + UTP (R00156, EC 2.7.4.6). Catalysed by nucleoside-diphosphate kinase: wCauA_00825.
3. UTP => CTP. ATP + UTP + Ammonia <=> ADP + Orthophosphate + CTP (R00571, EC 6.3.4.2). Catalysed by CTP synthase: wCauA_05960. Alternatively: ATP + UTP + L-Glutamine + H2O <=> ADP + Orthophosphate + CTP + L-Glutamate (R00573, EC 6.3.4.2). Catalysed by CTP synthase: wCauA_05960.
4. CTP <=> CDP. ATP + CDP <=> ADP + CTP (R00570, EC 2.7.4.6). Catalysed by nucleoside-diphosphate kinase: wCauA_00825.

Reaction sequence 5:
1. IMP => N6-(1,2-Dicarboxyethyl)-AMP. GTP + IMP + L-Aspartate <=> GDP + Orthophosphate + N6-(1,2-Dicarboxyethyl)-AMP (R01135, EC 6.3.4.4). Catalysed by adenylosuccinate synthase: wCauA_04185.
2. N6-(1,2-Dicarboxyethyl)-AMP => AMP. N6-(1,2-Dicarboxyethyl)-AMP <=> Fumarate + AMP (R01083, EC 4.3.2.2). Catalysed by adenylosuccinate lyase: wCauA_04575.
3. AMP <=> ADP. ATP + AMP <=> 2 ADP (R00127, EC 2.7.4.3). Catalysed by adenylate kinase: wCauA_03780.
4. ADP <=> ATP. ATP + NDP <=> ADP + Nucleoside triphosphate (R00331, EC 2.7.4.6). Catalysed by nucleoside-diphosphate kinase: wCauA_00825.

Further reactions:
IMP => Inosine. IMP + H2O <=> Inosine + Orthophosphate (R01126, EC 3.1.3.5). Catalysed by 5'/3'-nucleotidase: surE (wCauA_06940).
AMP => Adenosine. AMP + H2O <=> Adenosine + Orthophosphate (R00183, EC 3.1.3.5). Catalysed by 5'/3'-nucleotidase: surE.
GMP => Guanosine. GMP + H2O <=> Guanosine + Orthophosphate (R01227, EC 3.1.3.5). Catalysed by 5'/3'-nucleotidase: surE.
dGTP => Deoxyguanosine. dGTP + H2O <=> Deoxyguanosine + Triphosphate (R01856, EC 3.1.5.1). Catalysed by dGTPase: wCauA_03550.
dGMP => Deoxyguanosine. dGMP + H2O <=> Deoxyguanosine + Orthophosphate (R01968, EC 3.1.3.5). Catalysed by 5'/3'-nucleotidase: surE.
dGMP <=> dGDP. ATP + dGMP <=> ADP + dGDP (R02090, EC 2.7.4.8). Catalysed by guanylate kinase: wCauA_05810.
UMP => Uridine. UMP + H2O <=> Uridine + Orthophosphate (R00963, EC 3.1.3.5). Catalysed by 5'/3'-nucleotidase: surE.
CMP => Cytidine. CMP + H2O <=> Cytidine + Orthophosphate (R00511, EC 3.1.3.5). Catalysed by 5'/3'-nucleotidase: surE.
dUMP => dUDP. ATP + dUMP <=> ADP + dUDP (R02098, EC 2.7.4.9). Catalysed by dTMP kinase: wCauA_01170.
dUMP => Deoxyuridine. dUMP + H2O <=> Deoxyuridine + Orthophosphate (R02102, EC 3.1.3.5). Catalysed by 5'/3'-nucleotidase: surE.
dCMP => Deoxycytidine. dCMP + H2O <=> Deoxycytidine + Orthophosphate (R01664, EC 3.1.3.5). Catalysed by 5'/3'-nucleotidase: surE.
dCTP => dUTP. dCTP + H2O <=> dUTP + Ammonia (R02325, EC 3.5.4.13). Catalysed by dCTP deaminase: wCauA_04370.
dTMP => Thymidine. dTMP + H2O <=> Thymidine + Orthophosphate (R01569, EC 3.1.3.5). Catalysed by 5'/3'-nucleotidase: surE.
dTTP => dTMP. dTTP + H2O <=> dTMP + Diphosphate (R11323, EC 3.6.1.-). Catalysed by nucleoside triphosphate pyrophosphatase: maf (wCauA_04210).
Xanthosine 5'-phosphate => Xanthosine. Xanthosine 5'-phosphate + H2O <=> Xanthosine + Orthophosphate (R02719, EC 3.1.3.5). Catalysed by 5'/3'-nucleotidase: surE.
UTP => UMP. UTP + H2O <=> UMP + Diphosphate (R00662, EC 3.6.1.-). Catalysed by nucleoside triphosphate pyrophosphatase: maf.
CTP => CMP. CTP + H2O <=> CMP + Diphosphate (R00515, EC 3.6.1.-). Catalysed by nucleoside triphosphate pyrophosphatase: maf.
dIDP <=> dITP. ATP + dIDP <=> ADP + dITP (R03530, EC 2.7.4.6). Catalysed by nucleoside-diphosphate kinase: wCauA_00825.
2'-Deoxyinosine 5'-phosphate => Deoxyinosine. 2'-Deoxyinosine 5'-phosphate + H2O <=> Deoxyinosine + Orthophosphate (R12958, EC 3.1.3.5). Catalysed by 5'/3'-nucleotidase: surE.
IDP <=> ITP. ATP + IDP <=> ADP + ITP (R00722, EC 2.7.4.6). Catalysed by nucleoside-diphosphate kinase: wCauA_00825.
dAMP <=> dADP. ATP + dAMP <=> ADP + dADP (R01547, EC 2.7.4.3). Catalysed by adenylate kinase: wCauA_03780.
dAMP => Deoxyadenosine. dAMP + H2O <=> Deoxyadenosine + Orthophosphate (R02088, EC 3.1.3.5). Catalysed by 5'/3'-nucleotidase: surE.

This pathway is Nucleotide metabolism - Wolbachia endosymbiont of Carposina sasakii.
KEGG pathway wec01232
Class: Pathway map

Modules complete in this genome:
Adenine ribonucleotide biosynthesis, IMP => ADP,ATP (M00049)
Guanine ribonucleotide biosynthesis, IMP => GDP,GTP (M00050)
Pyrimidine ribonucleotide biosynthesis, UMP => UDP/UTP,CDP/CTP (M00052)
Deoxyribonucleotide biosynthesis, ADP/GDP/CDP/UDP => dATP/dGTP/dCTP/dUTP (M00053)
Pyrimidine deoxyribonucleotide biosynthesis, UDP => dTTP (M00938)
